succinate fermentation to butanoate in an organism or community that the file does not name
Subsystem of HB (cumbof/muODE), a genome-scale metabolic model of an organism or community that the file does not name. It holds 9 reactions and 2 genes.

1. lactoyl-CoA:propanoate CoA-transferase, EC 2.8.3.1, 2.8.3.8
   Propionate + Lactoyl-CoA <-> H+ + L-Lactate + Propionyl-CoA  (cytosol)

2. Acetyl-CoA:propanoate CoA-transferase, EC 2.8.3.1, 2.8.3.8
   Acetyl-CoA + Propionate <-> Acetate + Propionyl-CoA  (cytosol)

3. Butanoyl-CoA:acetate CoA-transferase, EC 2.8.3.1, 2.8.3.8
   Acetate + Butyryl-CoA <-> Acetyl-CoA + Butyrate  (cytosol)

4. Acetoacetyl-CoA:acetate CoA-transferase, EC 2.8.3.1, 2.8.3.8
   Acetate + Acetoacetyl-CoA <-> Acetyl-CoA + Acetoacetate  (cytosol)

5. rxn03798, EC 2.8.3.1, 2.8.3.8
   Acetate + Lactoyl-CoA <-> H+ + L-Lactate + Acetyl-CoA  (cytosol)

6. 3-hydroxy-5-oxohexanoyl-CoA:acetate CoA-transferase, EC 2.8.3.1, 2.8.3.8
   H+ + Acetyl-CoA + 3-Hydroxy-5-oxohexanoate <-> Acetate + 3-Hydroxy-5-oxohexanoyl-CoA  (cytosol)

7. Acyl-CoA:acetate CoA-transferase, EC 2.8.3.1, 2.8.3.8
   Acetate + Acyl-CoA -> H+ + Acetyl-CoA + Alkanate  (cytosol)

8. Acetyl-CoA:hexanoate-CoA transferase, EC 2.8.3.1, 2.8.3.8
   Acetyl-CoA + Hexanoate <-> Acetate + Hexanoyl-CoA  (cytosol)

9. Butyryl-CoA dehydrogenase (Etf complex), EC 1.3.1.109
   2 NADH + Crotonyl-CoA + 2 Oxidizedferredoxin -> 2 NAD + Butyryl-CoA + 2 Reducedferredoxin  (cytosol)
   Genes: DS996842_1_129 or DS996842_1_130

Genes: DS996842_1_129, DS996842_1_130